allOutput (diCenzo-GC/S_meliloti_pSymA_swapping): Citrate cycle (TCA cycle)
Organism: an organism or community that the file does not name
12 reactions and 10 genes.
The model file names no subsystems; reactions are grouped by the subsystem or pathway that their identifiers have in BiGG, VMH, KEGG or MetaCyc, so a group may be only a fragment of its pathway.

reaction | equation | compartment | EC | gene rule | PMID
Isocitrate:NADP+ oxidoreductase (decarboxylating) | NADP + Isocitrate ⇌ H+ + NADPH + Oxalosuccinate | cytosol | 1.1.1.42 | smc00480 | -
Oxalosuccinate:NADP+ oxidoreductase (decarboxylating) | H+ + Oxalosuccinate → CO2 + 2-Oxoglutarate | cytosol | 1.1.1.42, 4.1.1.- | smc00480 | -
2-Oxoglutarate:Thiamin diphosphate 2-oxidoreductase(decarboxylating | H+ + 2-Oxoglutarate + TPP → CO2 + 3-Carboxy-1-hydroxypropyl-ThPP | cytosol | 1.2.4.2 | smc02482 | -
3-Carboxy-1-hydroxypropyl-ThPP:lipoamde | Lipoamide + 3-Carboxy-1-hydroxypropyl-ThPP → TPP + S-Succinyldihydrolipoamide | cytosol | 1.2.4.2 | smc02482 | -
succinyl-CoA:enzyme N6-(dihydrolipoyl)lysine S-succinyltransferase | Dihydrolipoamide + Succinyl-CoA ⇌ CoA + S-Succinyldihydrolipoamide | cytosol | 2.3.1.61 | smc02483 and smc02482 | -
(S)-malate:NAD+ oxidoreductase | NAD + L-Malate ⇌ H+ + NADH + Oxaloacetate | cytosol | 1.1.1.299, 1.1.1.37 | smc02479 | -
Citrate oxaloacetate-lyase ((pro-3S)-CH2COO- -> acetyl-CoA) | Acetyl-CoA + H2O + Oxaloacetate → H+ + CoA + Citrate | cytosol | 2.3.3.1, 2.3.3.16, 2.3.3.3 | smc02087 | -
citrate hydro-lyase | Citrate ⇌ H2O + cis-Aconitate | cytosol | 4.2.1.3, 4.2.1.4 | smc03846 | -
isocitrate hydro-lyase | Isocitrate ⇌ H2O + cis-Aconitate | cytosol | 4.2.1.3 | smc03846 | -
Pyruvate:carbon-dioxide ligase (ADP-forming) | ATP + H2CO3 + Pyruvate ⇌ H+ + ADP + Phosphate + Oxaloacetate | cytosol | 6.4.1.1 | smc03895 | -
(S)-Malate hydro-lyase | L-Malate ⇌ Fumarate + H2O | cytosol | 4.2.1.2 | smc00149 | -
Succinate:CoA ligase (ADP-forming) | ATP + CoA + Succinate ⇌ ADP + Phosphate + Succinyl-CoA | cytosol | 6.2.1.5 | smc02480 and smc02481 | -

Genes: smc00480, smc02479, smc03846, smc02482, smc00149, smc02087, smc02480, smc02481, smc03895, smc02483